Pyrimidine metabolism in Homo sapiens
Subsystem of batch_ecHMR2 (SysBioChalmers/EnzymeConstrained_humanModels), a genome-scale metabolic model of Homo sapiens. It holds 61 reactions and 63 genes.

1. HMR_4675
   ATP + dUDP → ADP + dUTP  (mitochondria)
   Genes: NME1-NME2 or NME3 or NME4 or NME5 or NME2P1 or NME7 or NME6 or NME1 or NME2

2. HMR_4643
   dUTP + H2O → dUMP + PPi  (mitochondria)
   Genes: ITPA or DUT

3. HMR_6621
   dUTP + H2O + oxidized thioredoxin → thioredoxin + UTP  (mitochondria)
   Genes: RRM2B or TXN or RRM1 or RRM2

4. (reversible)
   thioredoxin + UTP → dUTP + H2O + oxidized thioredoxin  (mitochondria)
   Genes: RRM2B or TXN or RRM1 or RRM2

5. HMR_3931
   H+ + NADPH + oxidized thioredoxin → NADP+ + thioredoxin  (cytosol)
   Genes: TXNRD2 or TXNRD3 or TXNRD1

6. HMR_4056
   dTMP + H2O → Pi + thymidine  (cytosol)
   Genes: ACP3 [ACPP] or NT5C2 or NT5C1A or NT5C3A or NT5C or NT5E or NT5C3B or RBAK or NT5C1B or NT5M

7. (reversible)
   Pi + thymidine → 2-deoxy-D-ribose-1-phosphate + thymine  (cytosol)
   Genes: TYMP or PNP

8. HMR_4485
   2-deoxy-D-ribose-1-phosphate + thymine → Pi + thymidine  (cytosol)
   Genes: TYMP or PNP

9. HMR_8072
   2-deoxy-D-ribose-1-phosphate + H2O → deoxyribose + Pi  (cytosol)

10. HMR_4059
   H2O + UDP → Pi + UMP  (endoplasmic reticulum)
   Genes: ENTPD2 or ENTPD1 or ENTPD3 or CANT1 or ENTPD5 or ENTPD8 or ENTPD4 or ENTPD6

11. HMR_4060
   H2O + UDP → Pi + UMP  (extracellular)
   Genes: ENTPD2 or ENTPD1 or ENTPD3 or CANT1 or ENTPD5 or ENTPD8 or ENTPD4 or ENTPD6

12. HMR_4127
   H2O + UDP-glucose → glucose-1-phosphate + UMP  (cytosol)
   Genes: ENPP3 or NUDT14 or ENPP1

13. HMR_4177
   CMP + H2O → cytidine + Pi  (cytosol)
   Genes: ACP3 [ACPP] or NT5C2 or NT5C1A or NT5C3A or NT5C or NT5E or NT5C3B or RBAK or NT5C1B or NT5M

14. HMR_4182
   cytidine + GTP → CMP + GDP  (cytosol)
   Genes: FAM20B or FN3KRP or NOL9 or FN3K or FGGY

15. HMR_4580
   cytidine + H2O → NH3 + uridine  (cytosol)
   Genes: AICDA or CDA or APOBEC4

16. HMR_3969
   ITP + uridine → IDP + UMP  (cytosol)
   Genes: UCK1 or UCK2

17. HMR_4579
   Pi + uridine → ribose-1-phosphate + uracil  (cytosol)
   Genes: UPP2 or UPP1

18. (reversible)
   ribose-1-phosphate + uracil → Pi + uridine  (cytosol)
   Genes: UPP2 or UPP1

19. HMR_5299
   ATP + uridine → ADP + UMP  (cytosol)
   Genes: UCK1 or UCK2 or UCKL1

20. HMR_5352
   dUTP + uridine → dUDP + UMP  (cytosol)
   Genes: UCK1 or UCK2 or UCKL1

21. (reversible)
   ATP + dUDP → ADP + dUTP  (cytosol)
   Genes: NME1-NME2 or NME3 or NME4 or NME5 or NME2P1 or NME7 or NME6 or NME1 or NME2

22. HMR_4673
   ADP + dUTP → ATP + dUDP  (cytosol)
   Genes: NME1-NME2 or NME3 or NME4 or NME5 or NME2P1 or NME7 or NME6 or NME1 or NME2

23. HMR_4676
   cytidine + dUTP → CMP + dUDP  (cytosol)
   Genes: UCK1 or UCK2 or UCKL1

24. HMR_4343
   PRPP + uracil → PPi + UMP  (cytosol)
   Genes: UPRT

25. (reversible)
   ribose-5-phosphate + uracil → H2O + pseudouridine-5-phosphate  (cytosol)
   Genes: RPUSD4

26. HMR_7744
   H2O + pseudouridine-5-phosphate → ribose-5-phosphate + uracil  (cytosol)
   Genes: RPUSD4

27. HMR_4179
   CMP + H2O → cytidine + Pi  (extracellular)
   Genes: ACP3 [ACPP] or NT5C2 or NT5C1A or NT5C3A or NT5C or NT5E or NT5C3B or RBAK or NT5C1B or NT5M

28. HMR_4192
   CTP + H2O → CDP + Pi  (extracellular)
   Genes: ENTPD1 or ENTPD3 or ENTPD8

29. HMR_4183
   CDP + H2O → CMP + Pi  (extracellular)
   Genes: ENTPD1 or ENTPD3 or ENTPD8

30. HMR_4346
   5,6-Dihydrouracil + H2O → 3-ureidopropionate  (cytosol)
   Genes: DPYSL2 or DPYSL3 or DPYS

31. HMR_4484
   dTMP + H2O → Pi + thymidine  (mitochondria)
   Genes: ACP3 [ACPP] or NT5C2 or NT5C1A or NT5C3A or NT5C or NT5E or NT5C3B or RBAK or NT5C1B or NT5M

32. HMR_4510
   dCMP + H2O → deoxycytidine + Pi  (cytosol)
   Genes: ACP3 [ACPP] or NT5C2 or NT5C1A or NT5C3A or NT5C or NT5E or NT5C3B or RBAK or NT5C1B or NT5M

33. HMR_4514
   deoxycytidine + H2O → deoxyuridine + NH3  (cytosol)
   Genes: AICDA or CDA

34. HMR_4642
   dUMP + H2O → deoxyuridine + Pi  (cytosol)
   Genes: NT5C or NT5M

35. HMR_5416
   dGDP + H2O + mitooxidized thioredoxin → GDP + mitothioredoxin  (mitochondria)
   Genes: RRM2B or TXN or RRM1 or RRM2

36. HMR_5417
   H+ + mitooxidized thioredoxin + NADPH → mitothioredoxin + NADP+  (mitochondria)
   Genes: TXNRD2 or TXNRD3 or TXNRD1

37. HMR_6622
   thioredoxin + UTP → dUTP + H2O + oxidized thioredoxin  (nucleus)
   Genes: RRM2B or TXN or RRM1 or RRM2

38. HMR_8637
   cytosine + H2O → NH3 + uracil  (cytosol)

39. (reversible)
   ATP + UDP → ADP + UTP  (cytosol)
   Genes: NME1-NME2 or NME3 or NME4 or NME5 or NME2P1 or NME7 or NME6 or NME1 or NME2

40. HMR_4006
   ADP + UTP → ATP + UDP  (cytosol)
   Genes: NME1-NME2 or NME3 or NME4 or NME5 or NME2P1 or NME7 or NME6 or NME1 or NME2

41. HMR_4032
   ATP + NH3 + UTP → ADP + CTP + Pi  (cytosol)
   Genes: CTPS2 or CTPS1

42. HMR_4028
   ADP + CTP → ATP + CDP  (cytosol)
   Genes: NME1-NME2 or NME3 or NME4 or NME5 or NME2P1 or NME7 or NME6 or NME1 or NME2

43. (reversible)
   ATP + CDP → ADP + CTP  (cytosol)
   Genes: NME1-NME2 or NME3 or NME4 or NME5 or NME2P1 or NME7 or NME6 or NME1 or NME2

44. HMR_4194
   ATP + glutamine + H2O + UTP → ADP + CTP + glutamate + Pi  (cytosol)
   Genes: CTPS2 or CTPS1

45. HMR_4030
   ADP + CTP → ATP + CDP  (mitochondria)
   Genes: NME1-NME2 or NME3 or NME4 or NME5 or NME2P1 or NME7 or NME6 or NME1 or NME2

46. (reversible)
   ATP + CDP → ADP + CTP  (mitochondria)
   Genes: NME1-NME2 or NME3 or NME4 or NME5 or NME2P1 or NME7 or NME6 or NME1 or NME2

47. HMR_4670
   ADP + dCTP → ATP + dCDP  (cytosol)
   Genes: NME1-NME2 or NME3 or NME4 or NME5 or NME2P1 or NME7 or NME6 or NME1 or NME2

48. (reversible)
   ATP + dCDP → ADP + dCTP  (cytosol)
   Genes: NME1-NME2 or NME3 or NME4 or NME5 or NME2P1 or NME7 or NME6 or NME1 or NME2

49. HMR_4672
   dCTP + H2O → dUTP + NH3  (cytosol)

50. HMR_6614
   dADP + dTTP → dATP + dTDP  (cytosol)
   Genes: NME1-NME2 or NME3 or NME4 or NME5 or NME2P1 or NME7 or NME6 or NME1 or NME2

51. (reversible)
   dATP + dTDP → dADP + dTTP  (cytosol)
   Genes: NME1-NME2 or NME3 or NME4 or NME5 or NME2P1 or NME7 or NME6 or NME1 or NME2

52. HMR_4635
   ADP + dTTP → ATP + dTDP  (cytosol)
   Genes: NME1-NME2 or NME3 or NME4 or NME5 or NME2P1 or NME7 or NME6 or NME1 or NME2

53. HMR_6627
   dTDP + PEP → dTTP + pyruvate  (cytosol)
   Genes: PKM or PKLR

54. (reversible)
   dTTP + pyruvate → dTDP + PEP  (cytosol)
   Genes: PKM or PKLR

55. (reversible)
   ATP + dTDP → ADP + dTTP  (cytosol)
   Genes: NME1-NME2 or NME3 or NME4 or NME5 or NME2P1 or NME7 or NME6 or NME1 or NME2

56. HMR_4210
   PEP + UDP → pyruvate + UTP  (cytosol)
   Genes: PKM or PKLR

57. HMR_6615
   dADP + dTTP → dATP + dTDP  (mitochondria)
   Genes: NME1-NME2 or NME3 or NME4 or NME5 or NME2P1 or NME7 or NME6 or NME1 or NME2

58. (reversible)
   dATP + dTDP → dADP + dTTP  (mitochondria)
   Genes: NME1-NME2 or NME3 or NME4 or NME5 or NME2P1 or NME7 or NME6 or NME1 or NME2

59. HMR_5415
   dADP + H2O + mitooxidized thioredoxin → ADP + mitothioredoxin  (mitochondria)
   Genes: RRM2B or TXN or RRM1 or RRM2

60. HMR_6616
   dADP + dTTP → dATP + dTDP  (nucleus)
   Genes: NME1-NME2 or NME3 or NME4 or NME5 or NME2P1 or NME7 or NME6 or NME1 or NME2

61. (reversible)
   dATP + dTDP → dADP + dTTP  (nucleus)
   Genes: NME1-NME2 or NME3 or NME4 or NME5 or NME2P1 or NME7 or NME6 or NME1 or NME2

Genes: NME1-NME2, NME3, NME4, NME5, NME2P1, NME7, NME6, NME1, NME2, TXNRD2, TXNRD3, TXNRD1, UCK1, UCK2, CTPS2, CTPS1, ACP3, NT5C2, NT5C1A, NT5C3A, NT5C, NT5E, NT5C3B, RBAK, NT5C1B, NT5M, ENTPD2, ENTPD1, ENTPD3, CANT1, ENTPD5, ENTPD8, ENTPD4, ENTPD6, ENPP3, NUDT14, ENPP1, FAM20B, FN3KRP, NOL9, FN3K, FGGY, PKM, PKLR, UPRT, DPYSL2, DPYSL3, DPYS, TYMP, PNP, AICDA, CDA, UPP2, UPP1, APOBEC4, ITPA, DUT, UCKL1, RRM2B, TXN, RRM1, RRM2, RPUSD4